One subsystem of updated_calvin_cycle (AzizBenA/iABA974_SoF1_GEM), a genome-scale metabolic model of an organism or community that the file does not name: 6 reactions and 11 genes.
The model file names no subsystems; reactions are grouped by the subsystem or pathway that their identifiers have in BiGG, VMH, KEGG or MetaCyc, so a group may be only a fragment of its pathway.

reaction | equation | compartment | EC | gene rule | PMID
UDP N acetylglucosamine diphosphorylase | N-Acetyl-D-glucosamine 1-phosphate + H+ + UTP <-> Diphosphate + UDP-N-acetyl-D-galactosamine | cytosol | 2.7.7.23 | AAFOLC_15715 | -
Glutamine synthetase | ATP + L-Glutamate + Ammonium -> ADP + L-Glutamine + H+ + Phosphate | cytosol | 6.3.1.2 | AAFOLC_08495 or AAFOLC_10265 or AAFOLC_16635 | -
Glutaminase | L-Glutamine + H2O -> L-Glutamate + Ammonium | cytosol | 1.4.1.13, 1.4.7.1, 3.5.1.2, 3.5.1.38, 4.3.3.6, 6.3.4.2, 6.3.5.2, 6.3.5.4, 6.3.5.5 | AAFOLC_08880 or AAFOLC_16655 or AAFOLC_18880 | -
Glutamate dehydrogenase  NAD | L-Glutamate + H2O + NAD+ <-> 2-Oxoglutarate + H+ + NADH + Ammonium | cytosol | 1.4.1.2, 1.4.1.3, 1.4.1.4 | AAFOLC_21310 | -
Glutamate synthase  NADH2 | 2-Oxoglutarate + L-Glutamine + H+ + NADH -> 2 L-Glutamate + NAD+ | cytosol | 1.4.1.14 | AAFOLC_21165 and AAFOLC_21170 | -
Glutamate synthase (NADPH) | 2-Oxoglutarate + L-Glutamine + H+ + NADPH -> 2 L-Glutamate + NADP+ | cytosol | 1.4.1.13 | AAFOLC_08500 or (AAFOLC_21165 and AAFOLC_21170) | -

Genes: AAFOLC_08495, AAFOLC_10265, AAFOLC_16635, AAFOLC_21310, AAFOLC_08880, AAFOLC_16655, AAFOLC_18880, AAFOLC_21165, AAFOLC_21170, AAFOLC_08500, AAFOLC_15715

Subsystem: Glutamate metabolism